Cardiolipin Biosynthesis CL(a-13:0/i-12:0/i-12:0/i-21:0)[rac] (SMP0375604)

Organism: Homo sapiens
Category: Metabolite Pathway / Metabolic

Description
Cardiolipin (CL) is an important component of the inner mitochondrial membrane where it constitutes about 20% of the total lipid composition. It is essential for the optimal function of numerous enzymes that are involved in mitochondrial energy metabolism (Wikipedia). Cardiolipin biosynthesis occurs mainly in the mitochondria, but there also exists an alternative synthesis route for CDP-diacylglycerol that takes place in the endoplasmic reticulum. This second route may supplement this pathway. All membrane-localized enzymes are coloured dark green in the image. First, dihydroxyacetone phosphate (or glycerone phosphate) from glycolysis is used by the cytosolic enzyme glycerol-3-phosphate dehydrogenase [NAD(+)] to synthesize sn-glycerol 3-phosphate. Second, the mitochondrial outer membrane enzyme glycerol-3-phosphate acyltransferase esterifies an acyl-group to the sn-1 position of sn-glycerol 3-phosphate to form 1-acyl-sn-glycerol 3-phosphate (lysophosphatidic acid or LPA). Third, the enzyme 1-acyl-sn-glycerol-3-phosphate acyltransferase converts LPA into phosphatidic acid (PA or 1,2-diacyl-sn-glycerol 3-phosphate) by esterifying an acyl-group to the sn-2 position of the glycerol backbone. PA is then transferred to the inner mitochondrial membrane to continue cardiolipin synthesis. Fourth, magnesium-dependent phosphatidate cytidylyltransferase catalyzes the conversion of PA into CDP-diacylglycerol. Fifth, CDP-diacylglycerol--glycerol-3-phosphate 3-phosphatidyltransferase synthesizes phosphatidylglycerophosphate (PGP). Sixth, phosphatidylglycerophosphatase and protein-tyrosine phosphatase dephosphorylates PGP to form phosphatidylglycerol (PG). Last, cardiolipin synthase catalyzes the synthesis of cardiolipin by transferring a phosphatidyl group from a second CDP-diacylglycerol to PG. It requires a divalent metal cation cofactor.

Reactions among these elements
1. Dihydroxyacetone phosphate + NADH => Glycerol 3-phosphate + NAD; catalysed by Glycerol-3-phosphate dehydrogenase [NAD(+)], cytoplasmic (GPD1)
2. Anteisotridecanoyl-CoA + Glycerol 3-phosphate => Coenzyme A + LysoPA(a-13:0/0:0); catalysed by Glycerol-3-phosphate acyltransferase (GPAM)
3. LysoPA(a-13:0/0:0) + Isododecanoyl-CoA => PA(a-13:0/i-12:0) + Coenzyme A; catalysed by 1-Acyl-sn-glycerol-3-phosphate acyltransferase epsilon (AGPAT5)
4. Cytidine triphosphate + PA(a-13:0/i-12:0) => Pyrophosphate + CDP-DG(a-13:0/i-12:0); catalysed by Phosphatidate cytidylyltransferase 2 (CDS2)
5. CDP-DG(a-13:0/i-12:0) + Glycerol 3-phosphate => PGP(a-13:0/i-12:0) + Cytidine monophosphate; catalysed by CDP-diacylglycerol--glycerol-3-phosphate 3-phosphatidyltransferase, mitochondrial (PGS1)

Proteins
Glycerol-3-phosphate dehydrogenase [NAD(+)], cytoplasmic (GPD1, P21695); 1-Acyl-sn-glycerol-3-phosphate acyltransferase epsilon (AGPAT5, Q9NUQ2); Phosphatidate cytidylyltransferase 2 (CDS2, O95674); CDP-diacylglycerol--glycerol-3-phosphate 3-phosphatidyltransferase, mitochondrial (PGS1, Q32NB8); Phosphatidylglycerophosphatase and protein-tyrosine phosphatase 1 (PTPMT1, Q8WUK0); Cardiolipin synthase (CRLS1, Q9UJA2); Glycerol-3-phosphate acyltransferase

Genes in the diagram
GPAM

Metabolites
Anteisotridecanoyl-CoA; CDP-DG(a-13:0/i-12:0); CDP-DG(i-12:0/i-21:0); Coenzyme A; Cytidine monophosphate; Cytidine triphosphate; Dihydroxyacetone phosphate; Glycerol 3-phosphate; Hydrogen Ion; Isododecanoyl-CoA; LysoPA(a-13:0/0:0); NAD; NADH; PA(a-13:0/i-12:0); PG(16:0/16:0); PGP(a-13:0/i-12:0); Phosphate; Pyrophosphate; Water

References
PMID 16678169, PMID 21173190, PMID 22409430, PMID 18238778, PMID 24549054, PMID 7772607, PMID 14702039, PMID 17974005